Pentose phosphate pathway in Stutzerimonas stutzeri
Subsystem of KBase model GCF_000219605.1, a genome-scale metabolic model of Stutzerimonas stutzeri. It holds 14 reactions and 21 genes.
The model file names no subsystems; reactions are grouped by the subsystem or pathway that their identifiers have in BiGG, VMH, KEGG or MetaCyc, so a group may be only a fragment of its pathway.

1. beta-D-Glucose:NAD+ 1-oxoreductase, EC 1.1.1.118, 1.1.1.47
   NAD + beta-D-Glucose ⇌ NADH + H+ + Gluconolactone  (cytosol)
   Genes: PSTAB_RS10690

2. beta-D-Glucose:NADP+ 1-oxoreductase, EC 1.1.1.119, 1.1.1.47
   NADP + beta-D-Glucose ⇌ NADPH + H+ + Gluconolactone  (cytosol)
   Genes: PSTAB_RS10690

3. D-Glucono-1,5-lactone lactonohydrolase, EC 3.1.1.17
   H2O + Gluconolactone → H+ + GLCN  (cytosol)
   Genes: PSTAB_RS07610 and PSTAB_RS19095

4. ATP:D-Gluconate 6-phosphotransferase, EC 2.7.1.12
   ATP + GLCN ⇌ ADP + H+ + 6-Phospho-D-gluconate  (cytosol)
   Genes: PSTAB_RS10405

5. 6-Phospho-D-gluconate hydro-lyase(2-dehydro-3-deoxy-6-phospho-D-gluconate-forming), EC 4.2.1.12
   6-Phospho-D-gluconate → H2O + 2-Keto-3-deoxy-6-phosphogluconate  (cytosol)
   Genes: PSTAB_RS17230 and PSTAB_RS11665

6. 2-dehydro-3-deoxy-D-gluconate-6-phosphate D-glyceraldehyde-3-phosphate-lyase, EC 4.1.2.-, 4.1.2.14
   2-Keto-3-deoxy-6-phosphogluconate ⇌ Pyruvate + Glyceraldehyde3-phosphate  (cytosol)
   Genes: PSTAB_RS11005 and PSTAB_RS17205

7. sedoheptulose-7-phosphate:D-glyceraldehyde-3-phosphate glyceronetransferase, EC 2.2.1.2
   Glyceraldehyde3-phosphate + Sedoheptulose7-phosphate ⇌ D-fructose-6-phosphate + D-Erythrose4-phosphate  (cytosol)
   Genes: PSTAB_RS07800

8. Sedoheptulose-7-phosphate:D-glyceraldehyde-3-phosphate glycolaldehyde transferase, EC 2.2.1.1
   Glyceraldehyde3-phosphate + Sedoheptulose7-phosphate ⇌ ribose-5-phosphate + D-Xylulose5-phosphate  (cytosol)
   Genes: PSTAB_RS19275

9. D-ribose-5-phosphate aldose-ketose-isomerase, EC 5.3.1.6
   ribose-5-phosphate ⇌ D-Ribulose5-phosphate  (cytosol)
   Genes: PSTAB_RS02170

10. D-Ribulose-5-phosphate 3-epimerase, EC 5.1.3.1
   D-Ribulose5-phosphate ⇌ D-Xylulose5-phosphate  (cytosol)
   Genes: PSTAB_RS03180

11. D-Xylulose 5-phosphate D-glyceraldehyde-3-phosphate-lyase (adding phosphate; acetyl-phosphate-forming), EC 4.1.2.22, 4.1.2.9
   Phosphate + D-Xylulose5-phosphate → H2O + Glyceraldehyde3-phosphate + Acetylphosphate  (cytosol)
   Genes: PSTAB_RS07070

12. ATP:D-ribose-5-phosphate diphosphotransferase, EC 2.7.6.1
   ATP + ribose-5-phosphate ⇌ AMP + H+ + PRPP  (cytosol)
   Genes: PSTAB_RS10005 and PSTAB_RS16055 and PSTAB_RS03800

13. beta-D-Glucose-6-phosphate:NADP+ 1-oxoreductase, EC 1.1.1.49
   NADP + beta-D-Glucose 6-phosphate ⇌ NADPH + H+ + 6-phospho-D-glucono-1-5-lactone  (cytosol)
   Genes: PSTAB_RS17215 and PSTAB_RS11015 and PSTAB_RS01220

14. 6-Phospho-D-glucono-1,5-lactone lactonohydrolase, EC 3.1.1.31
   H2O + 6-phospho-D-glucono-1-5-lactone → H+ + 6-Phospho-D-gluconate  (cytosol)
   Genes: PSTAB_RS11010 and PSTAB_RS17210